modelKMX_Inulinase (edkerk/pcSecYeastSpecies): Transport (part 37 of 111)
Organism: an organism or community that the file does not name
21474 reactions and 269 genes.
The model file names no subsystems; reactions are grouped by the subsystem or pathway that their identifiers have in BiGG, VMH, KEGG or MetaCyc, so a group may be only a fragment of its pathway.

4653. KLMA_80071_OG_M1_ERNG_FLIII_NG_Rot2p_complex ER Glycan trimming III (KLMA_80071_ERNG_FLIII_NG_sec_Rot2p_complex)
   5 H2O[endoplasmic reticulum] + KLMA_80071_OG_M1_G1M9 [endoplasmic reticulum] -> 5 D-glucose[endoplasmic reticulum] + KLMA_80071_OG_M1_M9 [endoplasmic reticulum]

4654. KLMA_80071_OG_M1_ERNG_FLIV_NG_Mns1p_complex ER demanosylation I (KLMA_80071_ERNG_FLIV_NG_sec_Mns1p_complex)
   5 H2O[endoplasmic reticulum] + KLMA_80071_OG_M1_M9 [endoplasmic reticulum] -> 5 D-mannose [endoplasmic reticulum] + KLMA_80071_OG_M1_M8 [endoplasmic reticulum]

4655. KLMA_80071_OG_M1_M8_COPII_TransM_ERGL1B_sec_Sec12p_Sar1p_Sec23p_Sec24p_Bet1p_Bos1p_complex Pre budding complex forming for soluble proteins (KLMA_80071_COPII_TransM_ERGL1B_sec_Sec12p_Sar1p_Sec23p_Sec24p_Bet1p_Bos1p_complex)
   H2O[endoplasmic reticulum] + GTP [endoplasmic reticulum] + KLMA_80071_OG_M1_M8 [endoplasmic reticulum] -> H+[endoplasmic reticulum] + GDP [endoplasmic reticulum] + phosphate [endoplasmic reticulum] + KLMA_80071_OG_M1_M8_COP_coated [endoplasmic reticulum]

4656. KLMA_80071_OG_M1_M8_COPII_common_ERGLA_Sec12p_Sar1p_Sec23p_Sec24p_Erv29p COPII formation (KLMA_80071_COPII_ERGL_sec_Sec13p_Sec31p_Sec16p_Sed4p_Sec5p_Sec17p_complex)
   KLMA_80071_OG_M1_M8_COP_coated [endoplasmic reticulum] -> KLMA 80071 OG M1 M8 COP coated [cytoplasm]

4657. KLMA_80071_OG_M1_M8_COPII_common_ERGLA_Ypt1p_Uso1p_bug1p_Bet3p_Bet5p_Trs20p_Trs23p_Trs31p_Trs33p COPII fusion (KLMA_80071_COPII_ERGL_sec_Ypt1p_Uso1p_bug1p_Bet3p_Bet5p_Trs20p_Trs23p_Trs31p_Trs33p_complex)
   H2O [cytoplasm] + GTP [cytoplasm] + KLMA 80071 OG M1 M8 COP coated [cytoplasm] -> H+ [cytoplasm] + phosphate [cytoplasm] + GDP [cytoplasm] + KLMA 80071 OG M1 M8[Golgi] [Golgi]

4658. KLMA 80071 OG M1 M9 ERAD misfold sec Kar2p complex (KLMA_80071_misfold_ERAD_sec_Kar2p_complex)
   15 H2O[endoplasmic reticulum] + 15 ATP [endoplasmic reticulum] + KLMA_80071_OG_M1_M9 [endoplasmic reticulum] -> 15 H+[endoplasmic reticulum] + 15 phosphate [endoplasmic reticulum] + 15 ADP [endoplasmic reticulum] + KLMA_80071_OG_M1_M9_misf [endoplasmic reticulum]

4659. KLMA_80071_OG_M1_M9_ER demanosylation_s_ERAD3A_sec_Mns1p_complex (KLMA_80071_ERAD3A_sec_Mns1p_complex)
   5 H2O[endoplasmic reticulum] + KLMA_80071_OG_M1_M9_misf_G1 [endoplasmic reticulum] -> 5 D-mannose [endoplasmic reticulum] + KLMA_80071_OG_M1_M9_misf_G2 [endoplasmic reticulum]

4660. KLMA_80071_OG_M1_M9_ERNG_FL_NG_Htm1p_Pdi1P complex ER demanosylation (KLMA_80071_ERAD4A_sec_Mnl1p_Pdi1p_complex)
   5 H2O[endoplasmic reticulum] + KLMA_80071_OG_M1_M9_misf_G2 [endoplasmic reticulum] -> 5 D-mannose [endoplasmic reticulum] + KLMA_80071_OG_M1_M9_misf_G3 [endoplasmic reticulum]

4661. KLMA 80071 OG M1 M9 cycle accumulation sec acc kar2p complex (KLMA_80071_cycle_accumulation_sec_acc_Kar2p_complex)
   150 H2O[endoplasmic reticulum] + 150 ATP [endoplasmic reticulum] + KLMA_80071_OG_M1_M9_misf2 [endoplasmic reticulum] -> 150 H+[endoplasmic reticulum] + 150 phosphate [endoplasmic reticulum] + 150 ADP [endoplasmic reticulum] + KLMA_80071_OG_M1_M9_misfolding_acc [endoplasmic reticulum]

4662. KLMA_80074_ERNG_FLI_NG_Cwh41p_complex ER Glycan trimming I (KLMA_80074_ERNG_FLI_NG_sec_Cwh41p_complex)
   3 H2O[endoplasmic reticulum] + KLMA_80074_G3M9 [endoplasmic reticulum] -> 3 D-glucose[endoplasmic reticulum] + KLMA_80074_G2M9 [endoplasmic reticulum]

4663. KLMA_80074_ERNG_FLII_NG_Rot2p_complex ER Glycan trimming II (KLMA_80074_ERNG_FLII_NG_sec_Rot2p_complex)
   3 H2O[endoplasmic reticulum] + KLMA_80074_G2M9 [endoplasmic reticulum] -> 3 D-glucose[endoplasmic reticulum] + KLMA_80074_G1M9 [endoplasmic reticulum]

4664. KLMA_80074_ERNG_FLIII_NG_Rot2p_complex ER Glycan trimming III (KLMA_80074_ERNG_FLIII_NG_sec_Rot2p_complex)
   3 H2O[endoplasmic reticulum] + KLMA_80074_G1M9 [endoplasmic reticulum] -> 3 D-glucose[endoplasmic reticulum] + KLMA_80074_M9 [endoplasmic reticulum]

4665. KLMA_80074_ERNG_FLIV_NG_Mns1p_complex ER demanosylation I (KLMA_80074_ERNG_FLIV_NG_sec_Mns1p_complex)
   3 H2O[endoplasmic reticulum] + KLMA_80074_M9 [endoplasmic reticulum] -> 3 D-mannose [endoplasmic reticulum] + KLMA_80074_M8 [endoplasmic reticulum]

4666. KLMA_80074_M8_COPII_TransM_ERGL1B_sec_Sec12p_Sar1p_Sec23p_Sec24p_Bet1p_Bos1p_complex Pre budding complex forming for soluble proteins (KLMA_80074_COPII_TransM_ERGL1B_sec_Sec12p_Sar1p_Sec23p_Sec24p_Bet1p_Bos1p_complex)
   H2O[endoplasmic reticulum] + GTP [endoplasmic reticulum] + KLMA_80074_M8 [endoplasmic reticulum] -> H+[endoplasmic reticulum] + GDP [endoplasmic reticulum] + phosphate [endoplasmic reticulum] + KLMA_80074_M8_COP_coated [endoplasmic reticulum]

4667. KLMA_80074_M8_COPII_common_ERGLA_Sec12p_Sar1p_Sec23p_Sec24p_Erv29p COPII formation (KLMA_80074_COPII_ERGL_sec_Sec13p_Sec31p_Sec16p_Sed4p_Sec5p_Sec17p_complex)
   KLMA_80074_M8_COP_coated [endoplasmic reticulum] -> KLMA 80074 M8 COP coated [cytoplasm]

4668. KLMA_80074_M8_COPII_common_ERGLA_Ypt1p_Uso1p_bug1p_Bet3p_Bet5p_Trs20p_Trs23p_Trs31p_Trs33p COPII fusion (KLMA_80074_COPII_ERGL_sec_Ypt1p_Uso1p_bug1p_Bet3p_Bet5p_Trs20p_Trs23p_Trs31p_Trs33p_complex)
   H2O [cytoplasm] + GTP [cytoplasm] + KLMA 80074 M8 COP coated [cytoplasm] -> H+ [cytoplasm] + phosphate [cytoplasm] + GDP [cytoplasm] + KLMA 80074 M8[Golgi] [Golgi]

4669. KLMA 80074 M9 ERAD misfold sec Kar2p complex (KLMA_80074_misfold_ERAD_sec_Kar2p_complex)
   13 H2O[endoplasmic reticulum] + 13 ATP [endoplasmic reticulum] + KLMA_80074_M9 [endoplasmic reticulum] -> 13 H+[endoplasmic reticulum] + 13 phosphate [endoplasmic reticulum] + 13 ADP [endoplasmic reticulum] + KLMA_80074_M9_misf [endoplasmic reticulum]

4670. KLMA_80074_M9_ER demanosylation_s_ERAD3A_sec_Mns1p_complex (KLMA_80074_ERAD3A_sec_Mns1p_complex)
   3 H2O[endoplasmic reticulum] + KLMA_80074_M9_misf_G1 [endoplasmic reticulum] -> 3 D-mannose [endoplasmic reticulum] + KLMA_80074_M9_misf_G2 [endoplasmic reticulum]

4671. KLMA_80074_M9_ERNG_FL_NG_Htm1p_Pdi1P complex ER demanosylation (KLMA_80074_ERAD4A_sec_Mnl1p_Pdi1p_complex)
   3 H2O[endoplasmic reticulum] + KLMA_80074_M9_misf_G2 [endoplasmic reticulum] -> 3 D-mannose [endoplasmic reticulum] + KLMA_80074_M9_misf_G3 [endoplasmic reticulum]

4672. KLMA 80074 M9 cycle accumulation sec acc kar2p complex (KLMA_80074_cycle_accumulation_sec_acc_Kar2p_complex)
   130 H2O[endoplasmic reticulum] + 130 ATP [endoplasmic reticulum] + KLMA_80074_M9_misf2 [endoplasmic reticulum] -> 130 H+[endoplasmic reticulum] + 130 phosphate [endoplasmic reticulum] + 130 ADP [endoplasmic reticulum] + KLMA_80074_M9_misfolding_acc [endoplasmic reticulum]

4673. KLMA 80101 ERAD misfold sec Kar2p complex (KLMA_80101_misfold_ERAD_sec_Kar2p_complex)
   14 H2O[endoplasmic reticulum] + 14 ATP [endoplasmic reticulum] + KLMA_80101 [endoplasmic reticulum] -> 14 H+[endoplasmic reticulum] + 14 phosphate [endoplasmic reticulum] + 14 ADP [endoplasmic reticulum] + KLMA_80101_misf [endoplasmic reticulum]

4674. KLMA 80101 cycle accumulation sec acc kar2p complex (KLMA_80101_cycle_accumulation_sec_acc_Kar2p_complex)
   140 H2O[endoplasmic reticulum] + 140 ATP [endoplasmic reticulum] + KLMA_80101_misf2 [endoplasmic reticulum] -> 140 H+[endoplasmic reticulum] + 140 phosphate [endoplasmic reticulum] + 140 ADP [endoplasmic reticulum] + KLMA_80101_misfolding_acc [endoplasmic reticulum]

4675. KLMA_80101_COPII_TransM_ERGL1B_sec_Sec12p_Sar1p_Sec23p_Sec24p_Bet1p_Bos1p_complex Pre budding complex forming for soluble proteins (KLMA_80101_COPII_TransM_ERGL1B_sec_Sec12p_Sar1p_Sec23p_Sec24p_Bet1p_Bos1p_complex)
   H2O[endoplasmic reticulum] + GTP [endoplasmic reticulum] + KLMA_80101 [endoplasmic reticulum] -> H+[endoplasmic reticulum] + GDP [endoplasmic reticulum] + phosphate [endoplasmic reticulum] + KLMA_80101_COP_coated [endoplasmic reticulum]

4676. KLMA_80101_COPII_common_ERGLA_Sec12p_Sar1p_Sec23p_Sec24p_Erv29p COPII formation (KLMA_80101_COPII_ERGL_sec_Sec13p_Sec31p_Sec16p_Sed4p_Sec5p_Sec17p_complex)
   KLMA_80101_COP_coated [endoplasmic reticulum] -> KLMA 80101 COP coated [cytoplasm]

4677. KLMA_80101_COPII_common_ERGLA_Ypt1p_Uso1p_bug1p_Bet3p_Bet5p_Trs20p_Trs23p_Trs31p_Trs33p COPII fusion (KLMA_80101_COPII_ERGL_sec_Ypt1p_Uso1p_bug1p_Bet3p_Bet5p_Trs20p_Trs23p_Trs31p_Trs33p_complex)
   H2O [cytoplasm] + GTP [cytoplasm] + KLMA 80101 COP coated [cytoplasm] -> H+ [cytoplasm] + phosphate [cytoplasm] + GDP [cytoplasm] + KLMA_80101[Golgi] [Golgi]

4678. KLMA_80106_ERNG_FLI_NG_Cwh41p_complex ER Glycan trimming I (KLMA_80106_ERNG_FLI_NG_sec_Cwh41p_complex)
   2 H2O[endoplasmic reticulum] + KLMA_80106_G3M9 [endoplasmic reticulum] -> 2 D-glucose[endoplasmic reticulum] + KLMA_80106_G2M9 [endoplasmic reticulum]

4679. KLMA_80106_ERNG_FLII_NG_Rot2p_complex ER Glycan trimming II (KLMA_80106_ERNG_FLII_NG_sec_Rot2p_complex)
   2 H2O[endoplasmic reticulum] + KLMA_80106_G2M9 [endoplasmic reticulum] -> 2 D-glucose[endoplasmic reticulum] + KLMA_80106_G1M9 [endoplasmic reticulum]

4680. KLMA_80106_ERNG_FLIII_NG_Rot2p_complex ER Glycan trimming III (KLMA_80106_ERNG_FLIII_NG_sec_Rot2p_complex)
   2 H2O[endoplasmic reticulum] + KLMA_80106_G1M9 [endoplasmic reticulum] -> 2 D-glucose[endoplasmic reticulum] + KLMA_80106_M9 [endoplasmic reticulum]

4681. KLMA_80106_ERNG_FLIV_NG_Mns1p_complex ER demanosylation I (KLMA_80106_ERNG_FLIV_NG_sec_Mns1p_complex)
   2 H2O[endoplasmic reticulum] + KLMA_80106_M9 [endoplasmic reticulum] -> 2 D-mannose [endoplasmic reticulum] + KLMA_80106_M8 [endoplasmic reticulum]

4682. KLMA_80106_M8_COPII_TransM_ERGL1B_sec_Sec12p_Sar1p_Sec23p_Sec24p_Bet1p_Bos1p_complex Pre budding complex forming for soluble proteins (KLMA_80106_COPII_TransM_ERGL1B_sec_Sec12p_Sar1p_Sec23p_Sec24p_Bet1p_Bos1p_complex)
   H2O[endoplasmic reticulum] + GTP [endoplasmic reticulum] + KLMA_80106_M8 [endoplasmic reticulum] -> H+[endoplasmic reticulum] + GDP [endoplasmic reticulum] + phosphate [endoplasmic reticulum] + KLMA_80106_M8_COP_coated [endoplasmic reticulum]

4683. KLMA_80106_M8_COPII_common_ERGLA_Sec12p_Sar1p_Sec23p_Sec24p_Erv29p COPII formation (KLMA_80106_COPII_ERGL_sec_Sec13p_Sec31p_Sec16p_Sed4p_Sec5p_Sec17p_complex)
   KLMA_80106_M8_COP_coated [endoplasmic reticulum] -> KLMA 80106 M8 COP coated [cytoplasm]

4684. KLMA_80106_M8_COPII_common_ERGLA_Ypt1p_Uso1p_bug1p_Bet3p_Bet5p_Trs20p_Trs23p_Trs31p_Trs33p COPII fusion (KLMA_80106_COPII_ERGL_sec_Ypt1p_Uso1p_bug1p_Bet3p_Bet5p_Trs20p_Trs23p_Trs31p_Trs33p_complex)
   H2O [cytoplasm] + GTP [cytoplasm] + KLMA 80106 M8 COP coated [cytoplasm] -> H+ [cytoplasm] + phosphate [cytoplasm] + GDP [cytoplasm] + KLMA 80106 M8[Golgi] [Golgi]

4685. KLMA 80106 M9 ERAD misfold sec Kar2p complex (KLMA_80106_misfold_ERAD_sec_Kar2p_complex)
   7 H2O[endoplasmic reticulum] + 7 ATP [endoplasmic reticulum] + KLMA_80106_M9 [endoplasmic reticulum] -> 7 H+[endoplasmic reticulum] + 7 phosphate [endoplasmic reticulum] + 7 ADP [endoplasmic reticulum] + KLMA_80106_M9_misf [endoplasmic reticulum]

4686. KLMA_80106_M9_ER demanosylation_s_ERAD3A_sec_Mns1p_complex (KLMA_80106_ERAD3A_sec_Mns1p_complex)
   2 H2O[endoplasmic reticulum] + KLMA_80106_M9_misf_G1 [endoplasmic reticulum] -> 2 D-mannose [endoplasmic reticulum] + KLMA_80106_M9_misf_G2 [endoplasmic reticulum]

4687. KLMA_80106_M9_ERNG_FL_NG_Htm1p_Pdi1P complex ER demanosylation (KLMA_80106_ERAD4A_sec_Mnl1p_Pdi1p_complex)
   2 H2O[endoplasmic reticulum] + KLMA_80106_M9_misf_G2 [endoplasmic reticulum] -> 2 D-mannose [endoplasmic reticulum] + KLMA_80106_M9_misf_G3 [endoplasmic reticulum]

4688. KLMA 80106 M9 cycle accumulation sec acc kar2p complex (KLMA_80106_cycle_accumulation_sec_acc_Kar2p_complex)
   70 H2O[endoplasmic reticulum] + 70 ATP [endoplasmic reticulum] + KLMA_80106_M9_misf2 [endoplasmic reticulum] -> 70 H+[endoplasmic reticulum] + 70 phosphate [endoplasmic reticulum] + 70 ADP [endoplasmic reticulum] + KLMA_80106_M9_misfolding_acc [endoplasmic reticulum]

4689. KLMA_80122_GPI_removal of the unsaturated acyl chain at the sn-2 position of diacylglycerol to form lyso-GPI_Per1p (KLMA_80122_GPIRIII_sec_Per1p_complex)
   H2O[endoplasmic reticulum] + KLMA_80122_GPI_G2 [endoplasmic reticulum] -> oleate [endoplasmic reticulum] + KLMA_80122_GPI_G3 [endoplasmic reticulum]

4690. KLMA_80122_GPI_G6_OG_M1_M9_ER demanosylation_s_ERAD3A_sec_Mns1p_complex (KLMA_80122_ERAD3A_sec_Mns1p_complex)
   H2O[endoplasmic reticulum] + KLMA_80122_GPI_G6_OG_M1_M9_misf_G1 [endoplasmic reticulum] -> D-mannose [endoplasmic reticulum] + KLMA_80122_GPI_G6_OG_M1_M9_misf_G2 [endoplasmic reticulum]

4691. KLMA_80122_GPI_G6_OG_M1_M9_ERNG_FL_NG_Htm1p_Pdi1P complex ER demanosylation (KLMA_80122_ERAD4A_sec_Mnl1p_Pdi1p_complex)
   H2O[endoplasmic reticulum] + KLMA_80122_GPI_G6_OG_M1_M9_misf_G2 [endoplasmic reticulum] -> D-mannose [endoplasmic reticulum] + KLMA_80122_GPI_G6_OG_M1_M9_misf_G3 [endoplasmic reticulum]

4692. KLMA 80122 GPI G6 OG M1 M9 GPImisfoldII (KLMA_80122_ERAD5A)
   H2O[endoplasmic reticulum] + KLMA_80122_GPI_G6_OG_M1_M9_misf_G3 [endoplasmic reticulum] -> 6-O-2-O-alpha-D-mannosyl-(1-2)-{alpha-D-mannosyl-2-O-((2-aminoethyl)phosphoryl)-(1-2)-alpha-D-mannosyl-(1-6)-2-O-((2-aminoethyl)phosphoryl)-alpha-D-mannosyl-(1-4)-alpha-D-glucosaminyl}-O-inositol-P-ceramide C (C26) [endoplasmic reticulum] + KLMA_80122_GPI_G6_OG_M1_M9_misf_G4 [endoplasmic reticulum]

4693. KLMA 80122 GPI G6 OG M1 M9 cycle accumulation sec acc kar2p complex (KLMA_80122_cycle_accumulation_sec_acc_Kar2p_complex)
   100 H2O[endoplasmic reticulum] + 100 ATP [endoplasmic reticulum] + KLMA_80122_GPI_G6_OG_M1_M9_misf2 [endoplasmic reticulum] -> 100 H+[endoplasmic reticulum] + 100 phosphate [endoplasmic reticulum] + 100 ADP [endoplasmic reticulum] + KLMA_80122_GPI_G6_OG_M1_M9_misfolding_acc [endoplasmic reticulum]

4694. KLMA_80123_ERNG_FLI_NG_Cwh41p_complex ER Glycan trimming I (KLMA_80123_ERNG_FLI_NG_sec_Cwh41p_complex)
   H2O[endoplasmic reticulum] + KLMA_80123_G3M9 [endoplasmic reticulum] -> D-glucose[endoplasmic reticulum] + KLMA_80123_G2M9 [endoplasmic reticulum]

4695. KLMA_80123_ERNG_FLII_NG_Rot2p_complex ER Glycan trimming II (KLMA_80123_ERNG_FLII_NG_sec_Rot2p_complex)
   H2O[endoplasmic reticulum] + KLMA_80123_G2M9 [endoplasmic reticulum] -> D-glucose[endoplasmic reticulum] + KLMA_80123_G1M9 [endoplasmic reticulum]

4696. KLMA_80123_ERNG_FLIII_NG_Rot2p_complex ER Glycan trimming III (KLMA_80123_ERNG_FLIII_NG_sec_Rot2p_complex)
   H2O[endoplasmic reticulum] + KLMA_80123_G1M9 [endoplasmic reticulum] -> D-glucose[endoplasmic reticulum] + KLMA_80123_M9 [endoplasmic reticulum]

4697. KLMA_80123_ERNG_FLIV_NG_Mns1p_complex ER demanosylation I (KLMA_80123_ERNG_FLIV_NG_sec_Mns1p_complex)
   H2O[endoplasmic reticulum] + KLMA_80123_M9 [endoplasmic reticulum] -> D-mannose [endoplasmic reticulum] + KLMA_80123_M8 [endoplasmic reticulum]

4698. KLMA_80123_M8_COPII_TransM_ERGL1B_sec_Sec12p_Sar1p_Sec23p_Sec24p_Bet1p_Bos1p_complex Pre budding complex forming for soluble proteins (KLMA_80123_COPII_TransM_ERGL1B_sec_Sec12p_Sar1p_Sec23p_Sec24p_Bet1p_Bos1p_complex)
   H2O[endoplasmic reticulum] + GTP [endoplasmic reticulum] + KLMA_80123_M8 [endoplasmic reticulum] -> H+[endoplasmic reticulum] + GDP [endoplasmic reticulum] + phosphate [endoplasmic reticulum] + KLMA_80123_M8_COP_coated [endoplasmic reticulum]

4699. KLMA_80123_M8_COPII_common_ERGLA_Sec12p_Sar1p_Sec23p_Sec24p_Erv29p COPII formation (KLMA_80123_COPII_ERGL_sec_Sec13p_Sec31p_Sec16p_Sed4p_Sec5p_Sec17p_complex)
   KLMA_80123_M8_COP_coated [endoplasmic reticulum] -> KLMA 80123 M8 COP coated [cytoplasm]

4700. KLMA_80123_M8_COPII_common_ERGLA_Ypt1p_Uso1p_bug1p_Bet3p_Bet5p_Trs20p_Trs23p_Trs31p_Trs33p COPII fusion (KLMA_80123_COPII_ERGL_sec_Ypt1p_Uso1p_bug1p_Bet3p_Bet5p_Trs20p_Trs23p_Trs31p_Trs33p_complex)
   H2O [cytoplasm] + GTP [cytoplasm] + KLMA 80123 M8 COP coated [cytoplasm] -> H+ [cytoplasm] + phosphate [cytoplasm] + GDP [cytoplasm] + KLMA 80123 M8[Golgi] [Golgi]

4701. KLMA 80123 M9 ERAD misfold sec Kar2p complex (KLMA_80123_misfold_ERAD_sec_Kar2p_complex)
   10 H2O[endoplasmic reticulum] + 10 ATP [endoplasmic reticulum] + KLMA_80123_M9 [endoplasmic reticulum] -> 10 H+[endoplasmic reticulum] + 10 phosphate [endoplasmic reticulum] + 10 ADP [endoplasmic reticulum] + KLMA_80123_M9_misf [endoplasmic reticulum]

4702. KLMA_80123_M9_ER demanosylation_s_ERAD3A_sec_Mns1p_complex (KLMA_80123_ERAD3A_sec_Mns1p_complex)
   H2O[endoplasmic reticulum] + KLMA_80123_M9_misf_G1 [endoplasmic reticulum] -> D-mannose [endoplasmic reticulum] + KLMA_80123_M9_misf_G2 [endoplasmic reticulum]

4703. KLMA_80123_M9_ERNG_FL_NG_Htm1p_Pdi1P complex ER demanosylation (KLMA_80123_ERAD4A_sec_Mnl1p_Pdi1p_complex)
   H2O[endoplasmic reticulum] + KLMA_80123_M9_misf_G2 [endoplasmic reticulum] -> D-mannose [endoplasmic reticulum] + KLMA_80123_M9_misf_G3 [endoplasmic reticulum]

4704. KLMA 80123 M9 cycle accumulation sec acc kar2p complex (KLMA_80123_cycle_accumulation_sec_acc_Kar2p_complex)
   100 H2O[endoplasmic reticulum] + 100 ATP [endoplasmic reticulum] + KLMA_80123_M9_misf2 [endoplasmic reticulum] -> 100 H+[endoplasmic reticulum] + 100 phosphate [endoplasmic reticulum] + 100 ADP [endoplasmic reticulum] + KLMA_80123_M9_misfolding_acc [endoplasmic reticulum]

4705. KLMA_80151_ERNG_FLI_NG_Cwh41p_complex ER Glycan trimming I (KLMA_80151_ERNG_FLI_NG_sec_Cwh41p_complex)
   3 H2O[endoplasmic reticulum] + KLMA_80151_G3M9 [endoplasmic reticulum] -> 3 D-glucose[endoplasmic reticulum] + KLMA_80151_G2M9 [endoplasmic reticulum]

4706. KLMA_80151_ERNG_FLII_NG_Rot2p_complex ER Glycan trimming II (KLMA_80151_ERNG_FLII_NG_sec_Rot2p_complex)
   3 H2O[endoplasmic reticulum] + KLMA_80151_G2M9 [endoplasmic reticulum] -> 3 D-glucose[endoplasmic reticulum] + KLMA_80151_G1M9 [endoplasmic reticulum]

4707. KLMA_80151_ERNG_FLIII_NG_Rot2p_complex ER Glycan trimming III (KLMA_80151_ERNG_FLIII_NG_sec_Rot2p_complex)
   3 H2O[endoplasmic reticulum] + KLMA_80151_G1M9 [endoplasmic reticulum] -> 3 D-glucose[endoplasmic reticulum] + KLMA_80151_M9 [endoplasmic reticulum]

4708. KLMA_80151_ERNG_FLIV_NG_Mns1p_complex ER demanosylation I (KLMA_80151_ERNG_FLIV_NG_sec_Mns1p_complex)
   3 H2O[endoplasmic reticulum] + KLMA_80151_M9 [endoplasmic reticulum] -> 3 D-mannose [endoplasmic reticulum] + KLMA_80151_M8 [endoplasmic reticulum]

4709. KLMA_80151_M8_s_COPII_normal_ERGL1A_sec_Sec12p_Sar1p_Sec23p_Sec24p_Erv29p_Bet1p_Bos1p_complex Pre budding complex forming for soluble proteins (KLMA_80151_COPII_normal_ERGL1A_sec_Sec12p_Sar1p_Sec23p_Sec24p_Erv29p_Bet1p_Bos1p_complex)
   H2O[endoplasmic reticulum] + GTP [endoplasmic reticulum] + KLMA_80151_M8 [endoplasmic reticulum] -> H+[endoplasmic reticulum] + GDP [endoplasmic reticulum] + phosphate [endoplasmic reticulum] + KLMA_80151_M8_COP_coated [endoplasmic reticulum]

4710. KLMA_80151_M8_COPII_common_ERGLA_Sec12p_Sar1p_Sec23p_Sec24p_Erv29p COPII formation (KLMA_80151_COPII_ERGL_sec_Sec13p_Sec31p_Sec16p_Sed4p_Sec5p_Sec17p_complex)
   KLMA_80151_M8_COP_coated [endoplasmic reticulum] -> KLMA 80151 M8 COP coated [cytoplasm]

4711. KLMA_80151_M8_COPII_common_ERGLA_Ypt1p_Uso1p_bug1p_Bet3p_Bet5p_Trs20p_Trs23p_Trs31p_Trs33p COPII fusion (KLMA_80151_COPII_ERGL_sec_Ypt1p_Uso1p_bug1p_Bet3p_Bet5p_Trs20p_Trs23p_Trs31p_Trs33p_complex)
   H2O [cytoplasm] + GTP [cytoplasm] + KLMA 80151 M8 COP coated [cytoplasm] -> H+ [cytoplasm] + phosphate [cytoplasm] + GDP [cytoplasm] + KLMA 80151 M8[Golgi] [Golgi]

4712. KLMA 80151 M9 ERAD misfold sec Kar2p complex (KLMA_80151_misfold_ERAD_sec_Kar2p_complex)
   14 H2O[endoplasmic reticulum] + 14 ATP [endoplasmic reticulum] + KLMA_80151_M9 [endoplasmic reticulum] -> 14 H+[endoplasmic reticulum] + 14 phosphate [endoplasmic reticulum] + 14 ADP [endoplasmic reticulum] + KLMA_80151_M9_misf [endoplasmic reticulum]

4713. KLMA_70218_GPI_the luminal part of the protein is attached to a GPI anchor via a phosphoethanolaminethe luminal part of the protein is attached to a GPI anchor via a phosphoethanolamine_GPIR_complex (KLMA_70218_GPIRI_sec_GPIR_complex)
   6-O-2-O-((2-aminoethyl)phosphoryl)-alpha-D-mannosyl-(1-2)-{alpha-D-mannosyl-2-O-((2-aminoethyl)phosphoryl)-(1-2)-alpha-D-mannosyl-(1-6)-2-O-((2-aminoethyl)phosphoryl)-alpha-D-mannosyl-(1-4)-alpha-D-glucosaminyl}-O-acyl-1-phosphatidyl-1D-myo-inositol [endoplasmic reticulum] + KLMA_70218 [endoplasmic reticulum] -> H2O[endoplasmic reticulum] + KLMA_70218_GPI_G1 [endoplasmic reticulum]

4714. KLMA_70218_GPI_removes the acyl chain from the inositol_Bst1p (KLMA_70218_GPIRII_sec_Bst1p_complex)
   KLMA_70218_GPI_G1 [endoplasmic reticulum] -> palmitate [endoplasmic reticulum membrane] + KLMA_70218_GPI_G2 [endoplasmic reticulum]

4715. KLMA_80151_M9_ER demanosylation_s_ERAD3A_sec_Mns1p_complex (KLMA_80151_ERAD3A_sec_Mns1p_complex)
   3 H2O[endoplasmic reticulum] + KLMA_80151_M9_misf_G1 [endoplasmic reticulum] -> 3 D-mannose [endoplasmic reticulum] + KLMA_80151_M9_misf_G2 [endoplasmic reticulum]

4716. KLMA_80151_M9_ERNG_FL_NG_Htm1p_Pdi1P complex ER demanosylation (KLMA_80151_ERAD4A_sec_Mnl1p_Pdi1p_complex)
   3 H2O[endoplasmic reticulum] + KLMA_80151_M9_misf_G2 [endoplasmic reticulum] -> 3 D-mannose [endoplasmic reticulum] + KLMA_80151_M9_misf_G3 [endoplasmic reticulum]

4717. KLMA 80151 M9 cycle accumulation sec acc kar2p complex (KLMA_80151_cycle_accumulation_sec_acc_Kar2p_complex)
   140 H2O[endoplasmic reticulum] + 140 ATP [endoplasmic reticulum] + KLMA_80151_M9_misf2 [endoplasmic reticulum] -> 140 H+[endoplasmic reticulum] + 140 phosphate [endoplasmic reticulum] + 140 ADP [endoplasmic reticulum] + KLMA_80151_M9_misfolding_acc [endoplasmic reticulum]

4718. KLMA 80174 ERAD misfold sec Kar2p complex (KLMA_80174_misfold_ERAD_sec_Kar2p_complex)
   14 H2O[endoplasmic reticulum] + 14 ATP [endoplasmic reticulum] + KLMA_80174 [endoplasmic reticulum] -> 14 H+[endoplasmic reticulum] + 14 phosphate [endoplasmic reticulum] + 14 ADP [endoplasmic reticulum] + KLMA_80174_misf [endoplasmic reticulum]

4719. KLMA 80174 cycle accumulation sec acc kar2p complex (KLMA_80174_cycle_accumulation_sec_acc_Kar2p_complex)
   140 H2O[endoplasmic reticulum] + 140 ATP [endoplasmic reticulum] + KLMA_80174_misf2 [endoplasmic reticulum] -> 140 H+[endoplasmic reticulum] + 140 phosphate [endoplasmic reticulum] + 140 ADP [endoplasmic reticulum] + KLMA_80174_misfolding_acc [endoplasmic reticulum]

4720. KLMA_80174_COPII_TransM_ERGL1B_sec_Sec12p_Sar1p_Sec23p_Sec24p_Bet1p_Bos1p_complex Pre budding complex forming for soluble proteins (KLMA_80174_COPII_TransM_ERGL1B_sec_Sec12p_Sar1p_Sec23p_Sec24p_Bet1p_Bos1p_complex)
   H2O[endoplasmic reticulum] + GTP [endoplasmic reticulum] + KLMA_80174 [endoplasmic reticulum] -> H+[endoplasmic reticulum] + GDP [endoplasmic reticulum] + phosphate [endoplasmic reticulum] + KLMA_80174_COP_coated [endoplasmic reticulum]

4721. KLMA_80174_COPII_common_ERGLA_Sec12p_Sar1p_Sec23p_Sec24p_Erv29p COPII formation (KLMA_80174_COPII_ERGL_sec_Sec13p_Sec31p_Sec16p_Sed4p_Sec5p_Sec17p_complex)
   KLMA_80174_COP_coated [endoplasmic reticulum] -> KLMA 80174 COP coated [cytoplasm]

4722. KLMA_80174_COPII_common_ERGLA_Ypt1p_Uso1p_bug1p_Bet3p_Bet5p_Trs20p_Trs23p_Trs31p_Trs33p COPII fusion (KLMA_80174_COPII_ERGL_sec_Ypt1p_Uso1p_bug1p_Bet3p_Bet5p_Trs20p_Trs23p_Trs31p_Trs33p_complex)
   H2O [cytoplasm] + GTP [cytoplasm] + KLMA 80174 COP coated [cytoplasm] -> H+ [cytoplasm] + phosphate [cytoplasm] + GDP [cytoplasm] + KLMA_80174[Golgi] [Golgi]

4723. KLMA 80179 ERAD misfold sec Kar2p complex (KLMA_80179_misfold_ERAD_sec_Kar2p_complex)
   13 H2O[endoplasmic reticulum] + 13 ATP [endoplasmic reticulum] + KLMA_80179 [endoplasmic reticulum] -> 13 H+[endoplasmic reticulum] + 13 phosphate [endoplasmic reticulum] + 13 ADP [endoplasmic reticulum] + KLMA_80179_misf [endoplasmic reticulum]

4724. KLMA 80179 cycle accumulation sec acc kar2p complex (KLMA_80179_cycle_accumulation_sec_acc_Kar2p_complex)
   130 H2O[endoplasmic reticulum] + 130 ATP [endoplasmic reticulum] + KLMA_80179_misf2 [endoplasmic reticulum] -> 130 H+[endoplasmic reticulum] + 130 phosphate [endoplasmic reticulum] + 130 ADP [endoplasmic reticulum] + KLMA_80179_misfolding_acc [endoplasmic reticulum]

4725. KLMA_80179_COPII_TransM_ERGL1B_sec_Sec12p_Sar1p_Sec23p_Sec24p_Bet1p_Bos1p_complex Pre budding complex forming for soluble proteins (KLMA_80179_COPII_TransM_ERGL1B_sec_Sec12p_Sar1p_Sec23p_Sec24p_Bet1p_Bos1p_complex)
   H2O[endoplasmic reticulum] + GTP [endoplasmic reticulum] + KLMA_80179 [endoplasmic reticulum] -> H+[endoplasmic reticulum] + GDP [endoplasmic reticulum] + phosphate [endoplasmic reticulum] + KLMA_80179_COP_coated [endoplasmic reticulum]

4726. KLMA_80179_COPII_common_ERGLA_Sec12p_Sar1p_Sec23p_Sec24p_Erv29p COPII formation (KLMA_80179_COPII_ERGL_sec_Sec13p_Sec31p_Sec16p_Sed4p_Sec5p_Sec17p_complex)
   KLMA_80179_COP_coated [endoplasmic reticulum] -> KLMA 80179 COP coated [cytoplasm]

4727. KLMA_80179_COPII_common_ERGLA_Ypt1p_Uso1p_bug1p_Bet3p_Bet5p_Trs20p_Trs23p_Trs31p_Trs33p COPII fusion (KLMA_80179_COPII_ERGL_sec_Ypt1p_Uso1p_bug1p_Bet3p_Bet5p_Trs20p_Trs23p_Trs31p_Trs33p_complex)
   H2O [cytoplasm] + GTP [cytoplasm] + KLMA 80179 COP coated [cytoplasm] -> H+ [cytoplasm] + phosphate [cytoplasm] + GDP [cytoplasm] + KLMA_80179[Golgi] [Golgi]

4728. KLMA 80185 ERAD misfold sec Kar2p complex (KLMA_80185_misfold_ERAD_sec_Kar2p_complex)
   8 H2O[endoplasmic reticulum] + 8 ATP [endoplasmic reticulum] + KLMA_80185 [endoplasmic reticulum] -> 8 H+[endoplasmic reticulum] + 8 phosphate [endoplasmic reticulum] + 8 ADP [endoplasmic reticulum] + KLMA_80185_misf [endoplasmic reticulum]

4729. KLMA 80185 cycle accumulation sec acc kar2p complex (KLMA_80185_cycle_accumulation_sec_acc_Kar2p_complex)
   80 H2O[endoplasmic reticulum] + 80 ATP [endoplasmic reticulum] + KLMA_80185_misf2 [endoplasmic reticulum] -> 80 H+[endoplasmic reticulum] + 80 phosphate [endoplasmic reticulum] + 80 ADP [endoplasmic reticulum] + KLMA_80185_misfolding_acc [endoplasmic reticulum]

4730. KLMA_80185_s_COPII_normal_ERGL1A_sec_Sec12p_Sar1p_Sec23p_Sec24p_Erv29p_Bet1p_Bos1p_complex Pre budding complex forming for soluble proteins (KLMA_80185_COPII_normal_ERGL1A_sec_Sec12p_Sar1p_Sec23p_Sec24p_Erv29p_Bet1p_Bos1p_complex)
   H2O[endoplasmic reticulum] + GTP [endoplasmic reticulum] + KLMA_80185 [endoplasmic reticulum] -> H+[endoplasmic reticulum] + GDP [endoplasmic reticulum] + phosphate [endoplasmic reticulum] + KLMA_80185_COP_coated [endoplasmic reticulum]

4731. KLMA_80185_COPII_common_ERGLA_Sec12p_Sar1p_Sec23p_Sec24p_Erv29p COPII formation (KLMA_80185_COPII_ERGL_sec_Sec13p_Sec31p_Sec16p_Sed4p_Sec5p_Sec17p_complex)
   KLMA_80185_COP_coated [endoplasmic reticulum] -> KLMA 80185 COP coated [cytoplasm]

4732. KLMA_80185_COPII_common_ERGLA_Ypt1p_Uso1p_bug1p_Bet3p_Bet5p_Trs20p_Trs23p_Trs31p_Trs33p COPII fusion (KLMA_80185_COPII_ERGL_sec_Ypt1p_Uso1p_bug1p_Bet3p_Bet5p_Trs20p_Trs23p_Trs31p_Trs33p_complex)
   H2O [cytoplasm] + GTP [cytoplasm] + KLMA 80185 COP coated [cytoplasm] -> H+ [cytoplasm] + phosphate [cytoplasm] + GDP [cytoplasm] + KLMA_80185[Golgi] [Golgi]

4733. KLMA_80197_ERNG_FLI_NG_Cwh41p_complex ER Glycan trimming I (KLMA_80197_ERNG_FLI_NG_sec_Cwh41p_complex)
   9 H2O[endoplasmic reticulum] + KLMA_80197_G3M9 [endoplasmic reticulum] -> 9 D-glucose[endoplasmic reticulum] + KLMA_80197_G2M9 [endoplasmic reticulum]

4734. KLMA_80197_ERNG_FLII_NG_Rot2p_complex ER Glycan trimming II (KLMA_80197_ERNG_FLII_NG_sec_Rot2p_complex)
   9 H2O[endoplasmic reticulum] + KLMA_80197_G2M9 [endoplasmic reticulum] -> 9 D-glucose[endoplasmic reticulum] + KLMA_80197_G1M9 [endoplasmic reticulum]

4735. KLMA_80197_ERNG_FLIII_NG_Rot2p_complex ER Glycan trimming III (KLMA_80197_ERNG_FLIII_NG_sec_Rot2p_complex)
   9 H2O[endoplasmic reticulum] + KLMA_80197_G1M9 [endoplasmic reticulum] -> 9 D-glucose[endoplasmic reticulum] + KLMA_80197_M9 [endoplasmic reticulum]

4736. KLMA_80197_ERNG_FLIV_NG_Mns1p_complex ER demanosylation I (KLMA_80197_ERNG_FLIV_NG_sec_Mns1p_complex)
   9 H2O[endoplasmic reticulum] + KLMA_80197_M9 [endoplasmic reticulum] -> 9 D-mannose [endoplasmic reticulum] + KLMA_80197_M8 [endoplasmic reticulum]

4737. KLMA_80197_M8_COPII_TransM_ERGL1B_sec_Sec12p_Sar1p_Sec23p_Sec24p_Bet1p_Bos1p_complex Pre budding complex forming for soluble proteins (KLMA_80197_COPII_TransM_ERGL1B_sec_Sec12p_Sar1p_Sec23p_Sec24p_Bet1p_Bos1p_complex)
   H2O[endoplasmic reticulum] + GTP [endoplasmic reticulum] + KLMA_80197_M8 [endoplasmic reticulum] -> H+[endoplasmic reticulum] + GDP [endoplasmic reticulum] + phosphate [endoplasmic reticulum] + KLMA_80197_M8_COP_coated [endoplasmic reticulum]

4738. KLMA_80197_M8_COPII_common_ERGLA_Sec12p_Sar1p_Sec23p_Sec24p_Erv29p COPII formation (KLMA_80197_COPII_ERGL_sec_Sec13p_Sec31p_Sec16p_Sed4p_Sec5p_Sec17p_complex)
   KLMA_80197_M8_COP_coated [endoplasmic reticulum] -> KLMA 80197 M8 COP coated [cytoplasm]

4739. KLMA_80197_M8_COPII_common_ERGLA_Ypt1p_Uso1p_bug1p_Bet3p_Bet5p_Trs20p_Trs23p_Trs31p_Trs33p COPII fusion (KLMA_80197_COPII_ERGL_sec_Ypt1p_Uso1p_bug1p_Bet3p_Bet5p_Trs20p_Trs23p_Trs31p_Trs33p_complex)
   H2O [cytoplasm] + GTP [cytoplasm] + KLMA 80197 M8 COP coated [cytoplasm] -> H+ [cytoplasm] + phosphate [cytoplasm] + GDP [cytoplasm] + KLMA 80197 M8[Golgi] [Golgi]

4740. KLMA 80197 M9 ERAD misfold sec Kar2p complex (KLMA_80197_misfold_ERAD_sec_Kar2p_complex)
   44 H2O[endoplasmic reticulum] + 44 ATP [endoplasmic reticulum] + KLMA_80197_M9 [endoplasmic reticulum] -> 44 H+[endoplasmic reticulum] + 44 phosphate [endoplasmic reticulum] + 44 ADP [endoplasmic reticulum] + KLMA_80197_M9_misf [endoplasmic reticulum]

4741. KLMA_80197_M9_ER demanosylation_s_ERAD3A_sec_Mns1p_complex (KLMA_80197_ERAD3A_sec_Mns1p_complex)
   9 H2O[endoplasmic reticulum] + KLMA_80197_M9_misf_G1 [endoplasmic reticulum] -> 9 D-mannose [endoplasmic reticulum] + KLMA_80197_M9_misf_G2 [endoplasmic reticulum]

4742. KLMA_80197_M9_ERNG_FL_NG_Htm1p_Pdi1P complex ER demanosylation (KLMA_80197_ERAD4A_sec_Mnl1p_Pdi1p_complex)
   9 H2O[endoplasmic reticulum] + KLMA_80197_M9_misf_G2 [endoplasmic reticulum] -> 9 D-mannose [endoplasmic reticulum] + KLMA_80197_M9_misf_G3 [endoplasmic reticulum]

4743. KLMA 80197 M9 cycle accumulation sec acc kar2p complex (KLMA_80197_cycle_accumulation_sec_acc_Kar2p_complex)
   440 H2O[endoplasmic reticulum] + 440 ATP [endoplasmic reticulum] + KLMA_80197_M9_misf2 [endoplasmic reticulum] -> 440 H+[endoplasmic reticulum] + 440 phosphate [endoplasmic reticulum] + 440 ADP [endoplasmic reticulum] + KLMA_80197_M9_misfolding_acc [endoplasmic reticulum]

4744. KLMA 80204 ERAD misfold sec Kar2p complex (KLMA_80204_misfold_ERAD_sec_Kar2p_complex)
   9 H2O[endoplasmic reticulum] + 9 ATP [endoplasmic reticulum] + KLMA_80204 [endoplasmic reticulum] -> 9 H+[endoplasmic reticulum] + 9 phosphate [endoplasmic reticulum] + 9 ADP [endoplasmic reticulum] + KLMA_80204_misf [endoplasmic reticulum]

4745. KLMA 80204 cycle accumulation sec acc kar2p complex (KLMA_80204_cycle_accumulation_sec_acc_Kar2p_complex)
   90 H2O[endoplasmic reticulum] + 90 ATP [endoplasmic reticulum] + KLMA_80204_misf2 [endoplasmic reticulum] -> 90 H+[endoplasmic reticulum] + 90 phosphate [endoplasmic reticulum] + 90 ADP [endoplasmic reticulum] + KLMA_80204_misfolding_acc [endoplasmic reticulum]

4746. KLMA_80204_COPII_TransM_ERGL1B_sec_Sec12p_Sar1p_Sec23p_Sec24p_Bet1p_Bos1p_complex Pre budding complex forming for soluble proteins (KLMA_80204_COPII_TransM_ERGL1B_sec_Sec12p_Sar1p_Sec23p_Sec24p_Bet1p_Bos1p_complex)
   H2O[endoplasmic reticulum] + GTP [endoplasmic reticulum] + KLMA_80204 [endoplasmic reticulum] -> H+[endoplasmic reticulum] + GDP [endoplasmic reticulum] + phosphate [endoplasmic reticulum] + KLMA_80204_COP_coated [endoplasmic reticulum]

4747. KLMA_80204_COPII_common_ERGLA_Sec12p_Sar1p_Sec23p_Sec24p_Erv29p COPII formation (KLMA_80204_COPII_ERGL_sec_Sec13p_Sec31p_Sec16p_Sed4p_Sec5p_Sec17p_complex)
   KLMA_80204_COP_coated [endoplasmic reticulum] -> KLMA 80204 COP coated [cytoplasm]

4748. KLMA_80204_COPII_common_ERGLA_Ypt1p_Uso1p_bug1p_Bet3p_Bet5p_Trs20p_Trs23p_Trs31p_Trs33p COPII fusion (KLMA_80204_COPII_ERGL_sec_Ypt1p_Uso1p_bug1p_Bet3p_Bet5p_Trs20p_Trs23p_Trs31p_Trs33p_complex)
   H2O [cytoplasm] + GTP [cytoplasm] + KLMA 80204 COP coated [cytoplasm] -> H+ [cytoplasm] + phosphate [cytoplasm] + GDP [cytoplasm] + KLMA_80204[Golgi] [Golgi]

4749. KLMA 80208 ERAD misfold sec Kar2p complex (KLMA_80208_misfold_ERAD_sec_Kar2p_complex)
   14 H2O[endoplasmic reticulum] + 14 ATP [endoplasmic reticulum] + KLMA_80208 [endoplasmic reticulum] -> 14 H+[endoplasmic reticulum] + 14 phosphate [endoplasmic reticulum] + 14 ADP [endoplasmic reticulum] + KLMA_80208_misf [endoplasmic reticulum]

4750. KLMA 80208 cycle accumulation sec acc kar2p complex (KLMA_80208_cycle_accumulation_sec_acc_Kar2p_complex)
   140 H2O[endoplasmic reticulum] + 140 ATP [endoplasmic reticulum] + KLMA_80208_misf2 [endoplasmic reticulum] -> 140 H+[endoplasmic reticulum] + 140 phosphate [endoplasmic reticulum] + 140 ADP [endoplasmic reticulum] + KLMA_80208_misfolding_acc [endoplasmic reticulum]

4751. KLMA_80208_s_COPII_normal_ERGL1A_sec_Sec12p_Sar1p_Sec23p_Sec24p_Erv29p_Bet1p_Bos1p_complex Pre budding complex forming for soluble proteins (KLMA_80208_COPII_normal_ERGL1A_sec_Sec12p_Sar1p_Sec23p_Sec24p_Erv29p_Bet1p_Bos1p_complex)
   H2O[endoplasmic reticulum] + GTP [endoplasmic reticulum] + KLMA_80208 [endoplasmic reticulum] -> H+[endoplasmic reticulum] + GDP [endoplasmic reticulum] + phosphate [endoplasmic reticulum] + KLMA_80208_COP_coated [endoplasmic reticulum]

4752. KLMA_80208_COPII_common_ERGLA_Sec12p_Sar1p_Sec23p_Sec24p_Erv29p COPII formation (KLMA_80208_COPII_ERGL_sec_Sec13p_Sec31p_Sec16p_Sed4p_Sec5p_Sec17p_complex)
   KLMA_80208_COP_coated [endoplasmic reticulum] -> KLMA 80208 COP coated [cytoplasm]

4753. KLMA_80208_COPII_common_ERGLA_Ypt1p_Uso1p_bug1p_Bet3p_Bet5p_Trs20p_Trs23p_Trs31p_Trs33p COPII fusion (KLMA_80208_COPII_ERGL_sec_Ypt1p_Uso1p_bug1p_Bet3p_Bet5p_Trs20p_Trs23p_Trs31p_Trs33p_complex)
   H2O [cytoplasm] + GTP [cytoplasm] + KLMA 80208 COP coated [cytoplasm] -> H+ [cytoplasm] + phosphate [cytoplasm] + GDP [cytoplasm] + KLMA_80208[Golgi] [Golgi]

4754. KLMA 80225 OG M1 ERAD misfold sec Kar2p complex (KLMA_80225_misfold_ERAD_sec_Kar2p_complex)
   14 H2O[endoplasmic reticulum] + 14 ATP [endoplasmic reticulum] + KLMA_80225_OG_M1 [endoplasmic reticulum] -> 14 H+[endoplasmic reticulum] + 14 phosphate [endoplasmic reticulum] + 14 ADP [endoplasmic reticulum] + KLMA_80225_OG_M1_misf [endoplasmic reticulum]

4755. KLMA 80225 OG M1 cycle accumulation sec acc kar2p complex (KLMA_80225_cycle_accumulation_sec_acc_Kar2p_complex)
   140 H2O[endoplasmic reticulum] + 140 ATP [endoplasmic reticulum] + KLMA_80225_OG_M1_misf2 [endoplasmic reticulum] -> 140 H+[endoplasmic reticulum] + 140 phosphate [endoplasmic reticulum] + 140 ADP [endoplasmic reticulum] + KLMA_80225_OG_M1_misfolding_acc [endoplasmic reticulum]

4756. KLMA_80225_OG_M1_s_COPII_normal_ERGL1A_sec_Sec12p_Sar1p_Sec23p_Sec24p_Erv29p_Bet1p_Bos1p_complex Pre budding complex forming for soluble proteins (KLMA_80225_COPII_normal_ERGL1A_sec_Sec12p_Sar1p_Sec23p_Sec24p_Erv29p_Bet1p_Bos1p_complex)
   H2O[endoplasmic reticulum] + GTP [endoplasmic reticulum] + KLMA_80225_OG_M1 [endoplasmic reticulum] -> H+[endoplasmic reticulum] + GDP [endoplasmic reticulum] + phosphate [endoplasmic reticulum] + KLMA_80225_OG_M1_COP_coated [endoplasmic reticulum]

4757. KLMA_80225_OG_M1_COPII_common_ERGLA_Sec12p_Sar1p_Sec23p_Sec24p_Erv29p COPII formation (KLMA_80225_COPII_ERGL_sec_Sec13p_Sec31p_Sec16p_Sed4p_Sec5p_Sec17p_complex)
   KLMA_80225_OG_M1_COP_coated [endoplasmic reticulum] -> KLMA 80225 OG M1 COP coated [cytoplasm]

4758. KLMA_80225_OG_M1_COPII_common_ERGLA_Ypt1p_Uso1p_bug1p_Bet3p_Bet5p_Trs20p_Trs23p_Trs31p_Trs33p COPII fusion (KLMA_80225_COPII_ERGL_sec_Ypt1p_Uso1p_bug1p_Bet3p_Bet5p_Trs20p_Trs23p_Trs31p_Trs33p_complex)
   H2O [cytoplasm] + GTP [cytoplasm] + KLMA 80225 OG M1 COP coated [cytoplasm] -> H+ [cytoplasm] + phosphate [cytoplasm] + GDP [cytoplasm] + KLMA 80225 OG M1[Golgi] [Golgi]

4759. KLMA_80229_ERNG_FLI_NG_Cwh41p_complex ER Glycan trimming I (KLMA_80229_ERNG_FLI_NG_sec_Cwh41p_complex)
   H2O[endoplasmic reticulum] + KLMA_80229_G3M9 [endoplasmic reticulum] -> D-glucose[endoplasmic reticulum] + KLMA_80229_G2M9 [endoplasmic reticulum]

4760. KLMA_80229_ERNG_FLII_NG_Rot2p_complex ER Glycan trimming II (KLMA_80229_ERNG_FLII_NG_sec_Rot2p_complex)
   H2O[endoplasmic reticulum] + KLMA_80229_G2M9 [endoplasmic reticulum] -> D-glucose[endoplasmic reticulum] + KLMA_80229_G1M9 [endoplasmic reticulum]

4761. KLMA_80229_ERNG_FLIII_NG_Rot2p_complex ER Glycan trimming III (KLMA_80229_ERNG_FLIII_NG_sec_Rot2p_complex)
   H2O[endoplasmic reticulum] + KLMA_80229_G1M9 [endoplasmic reticulum] -> D-glucose[endoplasmic reticulum] + KLMA_80229_M9 [endoplasmic reticulum]

4762. KLMA_80229_ERNG_FLIV_NG_Mns1p_complex ER demanosylation I (KLMA_80229_ERNG_FLIV_NG_sec_Mns1p_complex)
   H2O[endoplasmic reticulum] + KLMA_80229_M9 [endoplasmic reticulum] -> D-mannose [endoplasmic reticulum] + KLMA_80229_M8 [endoplasmic reticulum]

4763. KLMA_80229_M8_COPII_TransM_ERGL1B_sec_Sec12p_Sar1p_Sec23p_Sec24p_Bet1p_Bos1p_complex Pre budding complex forming for soluble proteins (KLMA_80229_COPII_TransM_ERGL1B_sec_Sec12p_Sar1p_Sec23p_Sec24p_Bet1p_Bos1p_complex)
   H2O[endoplasmic reticulum] + GTP [endoplasmic reticulum] + KLMA_80229_M8 [endoplasmic reticulum] -> H+[endoplasmic reticulum] + GDP [endoplasmic reticulum] + phosphate [endoplasmic reticulum] + KLMA_80229_M8_COP_coated [endoplasmic reticulum]

4764. KLMA_80229_M8_COPII_common_ERGLA_Sec12p_Sar1p_Sec23p_Sec24p_Erv29p COPII formation (KLMA_80229_COPII_ERGL_sec_Sec13p_Sec31p_Sec16p_Sed4p_Sec5p_Sec17p_complex)
   KLMA_80229_M8_COP_coated [endoplasmic reticulum] -> KLMA 80229 M8 COP coated [cytoplasm]

4765. KLMA_80229_M8_COPII_common_ERGLA_Ypt1p_Uso1p_bug1p_Bet3p_Bet5p_Trs20p_Trs23p_Trs31p_Trs33p COPII fusion (KLMA_80229_COPII_ERGL_sec_Ypt1p_Uso1p_bug1p_Bet3p_Bet5p_Trs20p_Trs23p_Trs31p_Trs33p_complex)
   H2O [cytoplasm] + GTP [cytoplasm] + KLMA 80229 M8 COP coated [cytoplasm] -> H+ [cytoplasm] + phosphate [cytoplasm] + GDP [cytoplasm] + KLMA 80229 M8[Golgi] [Golgi]